Alanine, aspartate and glutamate metabolism in Nitrosomonas europaea
Subsystem of iGC535_Phenol (abzuniga22/gem3), a genome-scale metabolic model of Nitrosomonas europaea. It holds 14 reactions and 18 genes.

- L-Alanine ⇌ D-Alanine in the cytosol. Alanine racemase (EC 5.1.1.1), encoded by ALW85_RS07420.
- L-Aspartate + ATP + L-Citrulline → AMP + N(omega)-(L-Arginino)succinate + H+ + Diphosphate in the cytosol. Argininosuccinate synthase (EC 6.3.4.5), encoded by ALW85_RS07520.
- N(omega)-(L-Arginino)succinate ⇌ L-Arginine + Fumarate in the cytosol. Argininosuccinate lyase (EC 4.3.2.1), encoded by ALW85_RS09660.
- L-Aspartate + NAD+ → 2 H+ + Iminoaspartate + NADH in the cytosol. L-aspartate oxidase (EC 1.4.1.21), encoded by ALW85_RS09850.
- L-Aspartate + NADP+ → 2 H+ + Iminoaspartate + NADPH in the cytosol. L-aspartate oxidase (EC 1.4.1.21), encoded by ALW85_RS09850.
- L-Aspartate → Fumarate + Ammonium in the cytosol. L-aspartase (EC 4.3.1.1), encoded by ALW85_RS11935.
- D-Glutamate ⇌ L-Glutamate in the cytosol. Glutamate racemase (EC 5.1.1.3), encoded by ALW85_RS02370.
- ATP + L-Glutamate + Ammonium → ADP + L-Glutamine + H+ + Phosphate in the cytosol. Glutamine synthetase (EC 6.3.1.2), encoded by ALW85_RS02665.
- L-Aspartate + ATP + L-Glutamine + H2O → AMP + L-Asparagine + L-Glutamate + H+ + Diphosphate in the cytosol. Asparagine synthase (glutamine-hydrolysing) (EC 6.3.5.4), encoded by (ALW85_RS09355) and (ALW85_RS05850).
- L-Glutamate + H2O + NADP+ ⇌ 2-Oxoglutarate + H+ + NADPH + Ammonium in the cytosol. Glutamate dehydrogenase (NADP) (EC 1.4.1.13, 1.4.1.3, 1.4.1.4), encoded by (ALW85_RS04490) or (ALW85_RS08435).
- 4-Aminobutanoate + 2-Oxoglutarate → L-Glutamate + Succinic semialdehyde in the cytosol. 4-aminobutyrate transaminase (EC 2.6.1.19), encoded by ALW85_RS07530 or ALW85_RS07450.
- 2-Oxoglutarate + L-Glutamine + H+ + NADPH → 2 L-Glutamate + NADP+ in the cytosol. Glutamate synthase (NADPH) (EC 1.4.1.13), encoded by ALW85_RS04490.
- Bicarbonate + 2 ATP + L-Glutamine + H2O → 2 ADP + Carbamoyl phosphate + L-Glutamate + 2 H+ + Phosphate in the cytosol. Carbamoyl-phosphate synthase (glutamine-hydrolysing) (EC 6.3.5.5), encoded by (ALW85_RS08665) and (ALW85_RS08670).
- D-Fructose 6-phosphate + L-Glutamine → D-Glucosamine 6-phosphate + L-Glutamate in the cytosol. Glutamine-fructose-6-phosphate transaminase (EC 2.6.1.16), encoded by (ALW85_RS01085) and (ALW85_RS08175) and (ALW85_RS08180).

Genes: ALW85_RS07530, ALW85_RS07450, ALW85_RS07420, ALW85_RS09660, ALW85_RS07520, ALW85_RS09355, ALW85_RS05850, ALW85_RS09850, ALW85_RS11935, ALW85_RS08665, ALW85_RS08670, ALW85_RS01085, ALW85_RS08175, ALW85_RS08180, ALW85_RS02665, ALW85_RS04490, ALW85_RS08435, ALW85_RS02370